Anabaena_variabilis_ATCC_29413_net_KBase_model (jackmeersman/ComputationalBiologyResearch): Reactions with no subsystem (part 2 of 3)
Organism: Trichormus variabilis ATCC 29413
403 reactions and 358 genes.

reaction | equation | compartment | EC | gene rule | PMID
rxn05402_c0: 13-methyl-3-hydroxy-tetra-decanoyl-ACP hydro-lyase | 13-methyl-3-hydroxy-tetra-decanoyl-ACP -> 13-methyl-trans-tetra-dec-2-enoyl-ACP + H2O | cytosol_0 | 4.2.1.0 | unknown gene | -
rxn05443_c0: 13-methyl-trans-tetra-dec-2-enoyl-ACP:NAD+ oxidoreductase (A-specific) | NADH + H+ + 13-methyl-trans-tetra-dec-2-enoyl-ACP -> NAD + 13-methyl-tetra-decanoyl-ACP | cytosol_0 | 1.3.1.0 | kb|g.472.peg.1683 or kb|g.472.peg.3599 or kb|g.472.peg.2484 | -
rxn05404_c0: 13-methyl-tetra-decanoyl-ACP:malonyl-[acyl-carrier-protein] C-acyltransferase (decarboxylating) | Malonyl-acyl-carrierprotein- + 13-methyl-tetra-decanoyl-ACP -> CO2 + ACP + 15-methyl-3-oxo-hexa-decanoyl-ACP | cytosol_0 | 2.3.1.0 | (kb|g.472.peg.533) and (kb|g.472.peg.1059 or kb|g.472.peg.4738 or kb|g.472.peg.5497) | -
rxn05405_c0: 15-methyl-3-oxo-hexa-decanoyl-ACP:NADP+ oxidoreductase | NADPH + H+ + 15-methyl-3-oxo-hexa-decanoyl-ACP <-> NADP + 15-methyl-3-hydroxy-hexa-decanoyl-ACP | cytosol_0 | 1.1.1.0 | kb|g.472.peg.2812 or kb|g.472.peg.3035 or kb|g.472.peg.3715 or kb|g.472.peg.1317 or kb|g.472.peg.3629 or kb|g.472.peg.4987 or kb|g.472.peg.4114 or kb|g.472.peg.5535 or kb|g.472.peg.2541 or kb|g.472.peg.999 or kb|g.472.peg.5260 or kb|g.472.peg.1952 | -
rxn05406_c0: 15-methyl-3-hydroxy-hexa-decanoyl-ACP hydro-lyase | 15-methyl-3-hydroxy-hexa-decanoyl-ACP -> 15-methyl-trans-hexa-dec-2-enoyl-ACP + H2O | cytosol_0 | 4.2.1.0 | unknown gene | -
rxn05444_c0: 15-methyl-trans-hexa-dec-2-enoyl-ACP:NAD+ oxidoreductase (A-specific) | NADH + H+ + 15-methyl-trans-hexa-dec-2-enoyl-ACP -> NAD + 15-methyl-hexa-decanoyl-ACP | cytosol_0 | 1.3.1.0 | kb|g.472.peg.2484 or kb|g.472.peg.1683 or kb|g.472.peg.3599 | -
rxn08796_c0: Lysophospholipase L1 (2-acylglycerophosphotidate, n-C12:0) (periplasm) | H2O + 1-dodecanoyl-sn-glycerol 3-phosphate <-> H+ + Glycerol-3-phosphate + ddca | cytosol_0 | 3.1.1.5 | kb|g.472.peg.4645 | -
rxn08817_c0: Lysophospholipase L2 (2-acylglycerophosphotidate, n-C12:0) | H2O + 2-dodecanoyl-sn-glycerol 3-phosphate <-> 2 H+ + Glycerol-3-phosphate + ddca | cytosol_0 | 3.1.1.5 | kb|g.472.peg.4645 | -
rxn08823_c0: Lysophospholipase L2 (2-acylglycerophosphotidate, n-C18:1) | H2O + 2-octadec-11-enoyl-sn-glycerol 3-phosphate <-> 2 H+ + Glycerol-3-phosphate + octadecenoate | cytosol_0 | 3.1.1.5 | kb|g.472.peg.4645 | -
rxn08802_c0: Lysophospholipase L1 (2-acylglycerophosphotidate, n-C18:1) (periplasm) | H2O + 1-octadec-11-enoyl-sn-glycerol 3-phosphate <-> 2 H+ + Glycerol-3-phosphate + octadecenoate | cytosol_0 | 3.1.1.5 | kb|g.472.peg.4645 | -
rxn08799_c0: Lysophospholipase L1 (2-acylglycerophosphotidate, n-C16:0) (periplasm) | H2O + 1-hexadecanoyl-sn-glycerol 3-phosphate <-> 2 H+ + Glycerol-3-phosphate + Palmitate | cytosol_0 | 3.1.1.5 | kb|g.472.peg.4645 | -
rxn08551_c0: glycerol-3-phosphate acyltransferase (C18:0) | H+ + Glycerol-3-phosphate + Octadecanoyl-ACP -> ACP + 1-octadecanoyl-sn-glycerol 3-phosphate | cytosol_0 | 2.3.1.15 | (kb|g.472.peg.92) and (kb|g.472.peg.628) | -
rxn08801_c0: Lysophospholipase L1 (2-acylglycerophosphotidate, n-C18:0) (periplasm) | H2O + 1-octadecanoyl-sn-glycerol 3-phosphate <-> H+ + Glycerol-3-phosphate + ocdca | cytosol_0 | 3.1.1.5 | kb|g.472.peg.4645 | -
rxn09111_c0: Phosphatidylglycerol synthase (n-C16:0) | Glycerol-3-phosphate + CDP-1,2-dihexadecanoylglycerol <-> CMP + Phosphatidylglycerophosphate dihexadecanoyl | cytosol_0 | 2.7.8.5 | kb|g.472.peg.1717 | -
rxn09114_c0: Phosphatidylglycerol synthase (n-C18:1) | Glycerol-3-phosphate + CDP-1,2-dioctadec-11-enoylglycerol <-> CMP + Phosphatidylglycerophosphate dioctadec-11-enoyl | cytosol_0 | 2.7.8.5 | kb|g.472.peg.1717 | -
rxn08822_c0: Lysophospholipase L2 (2-acylglycerophosphotidate, n-C18:0) | H2O + 2-octadecanoyl-sn-glycerol 3-phosphate <-> 2 H+ + Glycerol-3-phosphate + ocdca | cytosol_0 | 3.1.1.5 | kb|g.472.peg.4645 | -
rxn08821_c0: Lysophospholipase L2 (2-acylglycerophosphotidate, n-C16:1) | H2O + 2-hexadec-9-enoyl-sn-glycerol 3-phosphate <-> 2 H+ + Glycerol-3-phosphate + hexadecenoate | cytosol_0 | 3.1.1.5 | kb|g.472.peg.4645 | -
rxn08820_c0: Lysophospholipase L2 (2-acylglycerophosphotidate, n-C16:0) | H2O + 2-hexadecanoyl-sn-glycerol 3-phosphate <-> 2 H+ + Glycerol-3-phosphate + Palmitate | cytosol_0 | 3.1.1.5 | kb|g.472.peg.4645 | -
rxn08547_c0: glycerol-3-phosphate acyltransferase (C14:0) | Glycerol-3-phosphate + Myristoyl-ACP -> ACP + 1-tetradecanoyl-sn-glycerol 3-phosphate | cytosol_0 | 2.3.1.15 | (kb|g.472.peg.92) and (kb|g.472.peg.628) | -
rxn10212_c0: myristoyl-1-acylglycerol-3-phosphate O-acyltransferase | H+ + Myristoyl-CoA + 1-tetradecanoyl-sn-glycerol 3-phosphate -> CoA + 1,2-ditetradecanoyl-sn-glycerol 3-phosphate | cytosol_0 | 2.3.1.51 | kb|g.472.peg.265 | -
rxn08307_c0: CDP-diacylglycerol synthetase (n-C14:0) | CTP + 1,2-ditetradecanoyl-sn-glycerol 3-phosphate <-> PPi + H+ + CDP-1,2-ditetradecanoylglycerol | cytosol_0 | 2.7.7.41 | kb|g.472.peg.2684 | -
rxn09109_c0: Phosphatidylglycerol synthase (n-C14:0) | Glycerol-3-phosphate + CDP-1,2-ditetradecanoylglycerol <-> CMP + Phosphatidylglycerophosphate ditetradecanoyl | cytosol_0 | 2.7.8.5 | kb|g.472.peg.1717 | -
rxn08295_c0: diacylglycerol kinase (n-C14:0) | ATP + 1,2-Diacyl-sn-glycerol ditetradecanoyl <-> ADP + 1,2-ditetradecanoyl-sn-glycerol 3-phosphate | cytosol_0 | 2.7.1.107 | kb|g.472.peg.774 | -
rxn08797_c0: Lysophospholipase L1 (2-acylglycerophosphotidate, n-C14:0) (periplasm) | H2O + 1-tetradecanoyl-sn-glycerol 3-phosphate <-> H+ + Glycerol-3-phosphate + Myristic acid | cytosol_0 | 3.1.1.5 | kb|g.472.peg.4645 | -
rxn08552_c0: glycerol-3-phosphate acyltransferase (C18:1) | 2 H+ + Glycerol-3-phosphate + Octadecenoyl-ACP -> ACP + 1-octadec-11-enoyl-sn-glycerol 3-phosphate | cytosol_0 | 2.3.1.15 | (kb|g.472.peg.92) and (kb|g.472.peg.628) | -
rxn08089_c0: 1-octadec-7-enoyl-sn-glycerol 3-phosphate O-acyltransferase (n-C18:1) | H+ + Octadecenoyl-ACP + 1-octadec-11-enoyl-sn-glycerol 3-phosphate -> ACP + 1,2-dioctadec-11-enoyl-sn-glycerol 3-phosphate | cytosol_0 | 2.3.1.51 | kb|g.472.peg.265 | -
rxn08300_c0: diacylglycerol kinase (n-C18:1) | ATP + 1,2-Diacyl-sn-glycerol dioctadec-11-enoyl <-> ADP + 1,2-dioctadec-11-enoyl-sn-glycerol 3-phosphate | cytosol_0 | 2.7.1.107 | kb|g.472.peg.774 | -
rxn08312_c0: CDP-diacylglycerol synthetase (n-C18:1) | CTP + 1,2-dioctadec-11-enoyl-sn-glycerol 3-phosphate <-> PPi + H+ + CDP-1,2-dioctadec-11-enoylglycerol | cytosol_0 | 2.7.7.41 | kb|g.472.peg.2684 | -
rxn09110_c0: Phosphatidylglycerol synthase (n-C14:1) | Glycerol-3-phosphate + CDP-1,2-ditetradec-7-enoylglycerol <-> CMP + Phosphatidylglycerophosphate ditetradec-7-enoyl | cytosol_0 | 2.7.8.5 | kb|g.472.peg.1717 | -
rxn08818_c0: Lysophospholipase L2 (2-acylglycerophosphotidate, n-C14:0) | H2O + 2-tetradecanoyl-sn-glycerol 3-phosphate <-> 2 H+ + Glycerol-3-phosphate + Myristic acid | cytosol_0 | 3.1.1.5 | kb|g.472.peg.4645 | -
rxn08548_c0: glycerol-3-phosphate acyltransferase (C14:1) | 2 H+ + Glycerol-3-phosphate + Tetradecenoyl-ACP -> ACP + 1-tetradec-7-enoyl-sn-glycerol 3-phosphate | cytosol_0 | 2.3.1.15 | (kb|g.472.peg.92) and (kb|g.472.peg.628) | -
rxn08798_c0: Lysophospholipase L1 (2-acylglycerophosphotidate, n-C14:1) (periplasm) | H2O + 1-tetradec-7-enoyl-sn-glycerol 3-phosphate -> 2 H+ + Glycerol-3-phosphate + tetradecenoate | cytosol_0 | 3.1.1.5 | kb|g.472.peg.4645 | -
rxn10202_c0: glycerol 3 phosphate acyl coa acyltransferase 16 0 | H+ + Glycerol-3-phosphate + Palmitoyl-CoA -> CoA + 1-hexadecanoyl-sn-glycerol 3-phosphate | cytosol_0 | 2.3.1.15 | (kb|g.472.peg.92) and (kb|g.472.peg.628) | -
rxn08086_c0: 1-hexadecanoyl-sn-glycerol 3-phosphate O-acyltransferase (n-C16:0) | H+ + Palmitoyl-ACP + 1-hexadecanoyl-sn-glycerol 3-phosphate -> ACP + 1,2-dihexadecanoyl-sn-glycerol 3-phosphate | cytosol_0 | 2.3.1.51 | kb|g.472.peg.265 | -
rxn08297_c0: diacylglycerol kinase (n-C16:0) | ATP + 1,2-Diacyl-sn-glycerol dihexadecanoyl <-> ADP + 1,2-dihexadecanoyl-sn-glycerol 3-phosphate | cytosol_0 | 2.7.1.107 | kb|g.472.peg.774 | -
rxn08309_c0: CDP-diacylglycerol synthetase (n-C16:0) | CTP + 1,2-dihexadecanoyl-sn-glycerol 3-phosphate <-> PPi + H+ + CDP-1,2-dihexadecanoylglycerol | cytosol_0 | 2.7.7.41 | kb|g.472.peg.2684 | -
rxn10211_c0: palmitoyl-1-acylglycerol-3-phosphate O-acyltransferase | Palmitoyl-CoA + 1-hexadecanoyl-sn-glycerol 3-phosphate -> CoA + 1,2-dihexadecanoyl-sn-glycerol 3-phosphate | cytosol_0 | 2.3.1.51 | kb|g.472.peg.265 | -
rxn08550_c0: glycerol-3-phosphate acyltransferase (C16:1) | 2 H+ + Glycerol-3-phosphate + Hexadecenoyl-ACP -> ACP + 1-hexadec-9-enoyl-sn-glycerol 3-phosphate | cytosol_0 | 2.3.1.15 | (kb|g.472.peg.92) and (kb|g.472.peg.628) | -
rxn08087_c0: 1-hexadec-7-enoyl-sn-glycerol 3-phosphate O-acyltransferase (n-C16:1) | H+ + Hexadecenoyl-ACP + 1-hexadec-9-enoyl-sn-glycerol 3-phosphate -> ACP + 1,2-dihexadec-9-enoyl-sn-glycerol 3-phosphate | cytosol_0 | 2.3.1.51 | kb|g.472.peg.265 | -
rxn08310_c0: CDP-diacylglycerol synthetase (n-C16:1) | CTP + 1,2-dihexadec-9-enoyl-sn-glycerol 3-phosphate <-> PPi + H+ + CDP-1,2-dihexadec-9-enoylglycerol | cytosol_0 | 2.7.7.41 | kb|g.472.peg.2684 | -
rxn09112_c0: Phosphatidylglycerol synthase (n-C16:1) | Glycerol-3-phosphate + CDP-1,2-dihexadec-9-enoylglycerol <-> CMP + Phosphatidylglycerophosphate dihexadec-9-enoyl | cytosol_0 | 2.7.8.5 | kb|g.472.peg.1717 | -
rxn08298_c0: diacylglycerol kinase (n-C16:1) | ATP + 1,2-Diacyl-sn-glycerol dihexadec-9-enoyl <-> ADP + 1,2-dihexadec-9-enoyl-sn-glycerol 3-phosphate | cytosol_0 | 2.7.1.107 | kb|g.472.peg.774 | -
rxn08800_c0: Lysophospholipase L1 (2-acylglycerophosphotidate, n-C16:1) (periplasm) | H2O + 1-hexadec-9-enoyl-sn-glycerol 3-phosphate <-> 2 H+ + Glycerol-3-phosphate + hexadecenoate | cytosol_0 | 3.1.1.5 | kb|g.472.peg.4645 | -
rxn08549_c0: glycerol-3-phosphate acyltransferase (C16:0) | 2 H+ + Glycerol-3-phosphate + Palmitoyl-ACP -> ACP + 1-hexadecanoyl-sn-glycerol 3-phosphate | cytosol_0 | 2.3.1.15 | (kb|g.472.peg.628) and (kb|g.472.peg.92) | -
rxn09108_c0: Phosphatidylglycerol synthase (n-C12:0) | Glycerol-3-phosphate + CDP-1,2-didodecanoylglycerol <-> CMP + Phosphatidylglycerophosphate didodecanoyl | cytosol_0 | 2.7.8.5 | kb|g.472.peg.1717 | -
rxn08807_c0: Lysophospholipase L1 (2-acylglycerophosphoethanolamine, n-C16:1) (periplasm) | H2O + 1-Acyl-sn-glycero-3-phosphoethanolamine hexadec-9-enoyl <-> H+ + Glycerophosphoethanolamine + hexadecenoate | cytosol_0 | 3.1.1.5 | kb|g.472.peg.4645 | -
rxn08838_c0: Lysophospholipase L2 (2-acylglycerophosphoethanolamine, n-C12:0) | H2O + 2-Acyl-sn-glycero-3-phosphoethanolamine dodecanoyl <-> H+ + Glycerophosphoethanolamine + ddca | cytosol_0 | 3.1.1.5 | kb|g.472.peg.4645 | -
rxn08809_c0: Lysophospholipase L1 (2-acylglycerophosphoethanolamine, n-C18:1) (periplasm) | H2O + L-2-Lysophosphatidylethanolamine <-> H+ + Glycerophosphoethanolamine + octadecenoate | cytosol_0 | 3.1.1.5 | kb|g.472.peg.4645 | -
rxn08841_c0: Lysophospholipase L2 (2-acylglycerophosphoethanolamine, n-C16:0) | H2O + 2-Acyl-sn-glycero-3-phosphoethanolamine (n-C16:0) <-> H+ + Palmitate + Glycerophosphoethanolamine | cytosol_0 | 3.1.1.5 | kb|g.472.peg.4645 | -
rxn08813_c0: Lysophospholipase L1 (2-acylglycerophosphoglycerol, n-C16:0) (periplasm) | H2O + 1-Acyl-sn-glycero-3-phosphoglycerol hexadecanoyl <-> H+ + Palmitate + Glycerophosphoglycerol | cytosol_0 | 3.1.1.5 | kb|g.472.peg.4645 | -
rxn08848_c0: Lysophospholipase L2 (2-acylglycerophosphoglycerol, n-C16:0) | H2O + 2-Acyl-sn-glycero-3-phosphoglycerol hexadecanoyl <-> H+ + Palmitate + Glycerophosphoglycerol | cytosol_0 | 3.1.1.5 | kb|g.472.peg.4645 | -
rxn08806_c0: Lysophospholipase L1 (2-acylglycerophosphoethanolamine, n-C16:0) (periplasm) | H2O + 1-Acyl-sn-glycero-3-phosphoethanolamine hexadecanoyl <-> H+ + Palmitate + Glycerophosphoethanolamine | cytosol_0 | 3.1.1.5 | kb|g.472.peg.4645 | -
rxn08844_c0: Lysophospholipase L2 (2-acylglycerophosphoethanolamine, n-C18:1) | H2O + 2-Acyl-sn-glycero-3-phosphoethanolamine octadec-11-enoyl <-> H+ + Glycerophosphoethanolamine + octadecenoate | cytosol_0 | 3.1.1.5 | kb|g.472.peg.4645 | -
rxn08839_c0: Lysophospholipase L2 (2-acylglycerophosphoethanolamine, n-C14:0) | H2O + 2-Acyl-sn-glycero-3-phosphoethanolamine tetradecanoyl <-> H+ + Glycerophosphoethanolamine + Myristic acid | cytosol_0 | 3.1.1.5 | kb|g.472.peg.4645 | -
rxn08843_c0: Lysophospholipase L2 (2-acylglycerophosphoethanolamine, n-C18:0) | H2O + 2-Acyl-sn-glycero-3-phosphoethanolamine (n-C18:0) <-> H+ + Glycerophosphoethanolamine + ocdca | cytosol_0 | 3.1.1.5 | kb|g.472.peg.4645 | -
rxn08804_c0: Lysophospholipase L1 (2-acylglycerophosphoethanolamine, n-C14:0) (periplasm) | H2O + 1-Acyl-sn-glycero-3-phosphoethanolamine tetradecanoyl <-> H+ + Glycerophosphoethanolamine + Myristic acid | cytosol_0 | 3.1.1.5 | kb|g.472.peg.4645 | -
rxn08803_c0: Lysophospholipase L1 (2-acylglycerophosphoethanolamine, n-C12:0) (periplasm) | H2O + 1-Acyl-sn-glycero-3-phosphoethanolamine dodecanoyl <-> H+ + Glycerophosphoethanolamine + ddca | cytosol_0 | 3.1.1.5 | kb|g.472.peg.4645 | -
rxn08805_c0: Lysophospholipase L1 (2-acylglycerophosphoethanolamine, n-C14:1) (periplasm) | H2O + 1-Acyl-sn-glycero-3-phosphoethanolamine tetradec-7-enoyl <-> H+ + Glycerophosphoethanolamine + tetradecenoate | cytosol_0 | 3.1.1.5 | kb|g.472.peg.4645 | -
rxn08842_c0: Lysophospholipase L2 (2-acylglycerophosphoethanolamine, n-C16:1) | H2O + 2-Acyl-sn-glycero-3-phosphoethanolamine hexadec-9-enoyl <-> H+ + Glycerophosphoethanolamine + hexadecenoate | cytosol_0 | 3.1.1.5 | kb|g.472.peg.4645 | -
rxn08814_c0: Lysophospholipase L1 (2-acylglycerophosphoglycerol, n-C16:1) (periplasm) | H2O + 1-Acyl-sn-glycero-3-phosphoglycerol hexadec-9-enoyl <-> H+ + Glycerophosphoglycerol + hexadecenoate | cytosol_0 | 3.1.1.5 | kb|g.472.peg.4645 | -
rxn08669_c0: Glycerophosphodiester phosphodiesterase (Glycerophosphoglycerol) | H2O + Glycerophosphoglycerol -> H+ + Glycerol-3-phosphate + Glycerol | cytosol_0 | 3.1.4.46 | kb|g.472.peg.2815 or kb|g.472.peg.3941 or kb|g.472.peg.4011 | -
rxn08845_c0: Lysophospholipase L2 (2-acylglycerophosphoglycerol, n-C12:0) | H2O + 2-Acyl-sn-glycero-3-phosphoglycerol dodecanoyl <-> H+ + ddca + Glycerophosphoglycerol | cytosol_0 | 3.1.1.5 | kb|g.472.peg.4645 | -
rxn08810_c0: Lysophospholipase L1 (2-acylglycerophosphoglycerol, n-C12:0) (periplasm) | H2O + 1-Acyl-sn-glycero-3-phosphoglycerol dodecanoyl <-> H+ + ddca + Glycerophosphoglycerol | cytosol_0 | 3.1.1.5 | kb|g.472.peg.4645 | -
rxn08815_c0: Lysophospholipase L1 (2-acylglycerophosphoglycerol, n-C18:0) (periplasm) | H2O + 1-Acyl-sn-glycero-3-phosphoglycerol octadecanoyl <-> H+ + ocdca + Glycerophosphoglycerol | cytosol_0 | 3.1.1.5 | kb|g.472.peg.4645 | -
rxn08850_c0: Lysophospholipase L2 (2-acylglycerophosphoglycerol, n-C18:0) | H2O + 2-Acyl-sn-glycero-3-phosphoglycerol octadecanoyl <-> H+ + ocdca + Glycerophosphoglycerol | cytosol_0 | 3.1.1.5 | kb|g.472.peg.4645 | -
rxn08812_c0: Lysophospholipase L1 (2-acylglycerophosphoglycerol, n-C14:1) (periplasm) | H2O + 1-Acyl-sn-glycero-3-phosphoglycerol tetradec-7-enoyl <-> H+ + Glycerophosphoglycerol + tetradecenoate | cytosol_0 | 3.1.1.5 | kb|g.472.peg.4645 | -
rxn08846_c0: Lysophospholipase L2 (2-acylglycerophosphoglycerol, n-C14:0) | H2O + 2-Acyl-sn-glycero-3-phosphoglycerol tetradecanoyl <-> H+ + Glycerophosphoglycerol + Myristic acid | cytosol_0 | 3.1.1.5 | kb|g.472.peg.4645 | -
rxn08851_c0: Lysophospholipase L2 (2-acylglycerophosphoglycerol, n-C18:1) | H2O + 2-Acyl-sn-glycero-3-phosphoglycerol octadec-11-enoyl <-> H+ + Glycerophosphoglycerol + octadecenoate | cytosol_0 | 3.1.1.5 | kb|g.472.peg.4645 | -
rxn08811_c0: Lysophospholipase L1 (2-acylglycerophosphoglycerol, n-C14:0) (periplasm) | H2O + 1-Acyl-sn-glycero-3-phosphoglycerol tetradecanoyl <-> H+ + Glycerophosphoglycerol + Myristic acid | cytosol_0 | 3.1.1.5 | kb|g.472.peg.4645 | -
rxn08816_c0: Lysophospholipase L1 (2-acylglycerophosphoglycerol, n-C18:1) (periplasm) | H2O + 1-Acyl-sn-glycero-3-phosphoglycerol octadec-11-enoyl <-> H+ + Glycerophosphoglycerol + octadecenoate | cytosol_0 | 3.1.1.5 | kb|g.472.peg.4645 | -
rxn08849_c0: Lysophospholipase L2 (2-acylglycerophosphoglycerol, n-C16:1) | H2O + 2-Acyl-sn-glycero-3-phosphoglycerol hexadec-9-enoyl <-> H+ + Glycerophosphoglycerol + hexadecenoate | cytosol_0 | 3.1.1.5 | kb|g.472.peg.4645 | -
rxn09450_c0: fatty-acid--CoA ligase (hexadecenoate), peroxisomal | ATP + CoA + hexadecenoate -> PPi + AMP + Hexadecenoyl-CoA | cytosol_0 | - | kb|g.472.peg.4521 or kb|g.472.peg.1179 or kb|g.472.peg.3093 or kb|g.472.peg.1417 or kb|g.472.peg.3993 or kb|g.472.peg.3375 or kb|g.472.peg.3041 or kb|g.472.peg.1435 or kb|g.472.peg.3697 or kb|g.472.peg.1075 or kb|g.472.peg.4315 or kb|g.472.peg.4364 or kb|g.472.peg.4616 or kb|g.472.peg.4377 or kb|g.472.peg.3501 or kb|g.472.peg.1917 | -
rxn09448_c0: fatty-acid--CoA ligase (octadecenoate) | ATP + CoA + octadecenoate -> PPi + AMP + Octadecenoyl-CoA | cytosol_0 | - | kb|g.472.peg.4521 or kb|g.472.peg.1179 or kb|g.472.peg.3093 or kb|g.472.peg.1417 or kb|g.472.peg.3993 or kb|g.472.peg.3375 or kb|g.472.peg.1435 or kb|g.472.peg.3041 or kb|g.472.peg.3697 or kb|g.472.peg.1075 or kb|g.472.peg.4364 or kb|g.472.peg.4315 or kb|g.472.peg.4616 or kb|g.472.peg.4377 or kb|g.472.peg.3501 or kb|g.472.peg.1917 | -
rxn08085_c0: 1-tetradec-7-enoyl-sn-glycerol 3-phosphate O-acyltransferase (n-C14:1) | H+ + Tetradecenoyl-ACP + 1-tetradec-7-enoyl-sn-glycerol 3-phosphate -> ACP + 1,2-ditetradec-7-enoyl-sn-glycerol 3-phosphate | cytosol_0 | 2.3.1.51 | kb|g.472.peg.265 | -
rxn08296_c0: diacylglycerol kinase (n-C14:1) | ATP + 1,2-Diacyl-sn-glycerol ditetradec-7-enoyl <-> ADP + 1,2-ditetradec-7-enoyl-sn-glycerol 3-phosphate | cytosol_0 | 2.7.1.107 | kb|g.472.peg.774 | -
rxn08308_c0: CDP-diacylglycerol synthetase (n-C14:1) | CTP + 1,2-ditetradec-7-enoyl-sn-glycerol 3-phosphate <-> PPi + H+ + CDP-1,2-ditetradec-7-enoylglycerol | cytosol_0 | 2.7.7.41 | kb|g.472.peg.2684 | -
rxn08088_c0: 1-octadecanoyl-sn-glycerol 3-phosphate O-acyltransferase (n-C18:0) | 2 H+ + Octadecanoyl-ACP + 1-octadecanoyl-sn-glycerol 3-phosphate -> ACP + 1,2-dioctadecanoyl-sn-glycerol 3-phosphate | cytosol_0 | 2.3.1.51 | kb|g.472.peg.265 | -
rxn08083_c0: 1-tetradecanoyl-sn-glycerol 3-phosphate O-acyltransferase (n-C12:0) | H+ + Dodecanoyl-ACP + 1-dodecanoyl-sn-glycerol 3-phosphate -> ACP + 1,2-didodecanoyl-sn-glycerol 3-phosphate | cytosol_0 | 2.3.1.51 | kb|g.472.peg.265 | -
rxn08306_c0: CDP-diacylglycerol synthetase (n-C12:0) | CTP + 1,2-didodecanoyl-sn-glycerol 3-phosphate <-> PPi + H+ + CDP-1,2-didodecanoylglycerol | cytosol_0 | 2.7.7.41 | kb|g.472.peg.2684 | -
rxn08294_c0: diacylglycerol kinase (n-C12:0) | ATP + 1,2-Diacyl-sn-glycerol didodecanoyl <-> ADP + 1,2-didodecanoyl-sn-glycerol 3-phosphate | cytosol_0 | 2.7.1.107 | kb|g.472.peg.774 | -
rxn05410_c0: 4-methyl-3-oxo-pentanoyl-ACP:NADP+ oxidoreductase | NADPH + H+ + 4-methyl-3-oxo-pentanoyl-ACP <-> NADP + 4-methyl-3-hydroxy-pentanoyl-ACP | cytosol_0 | 1.1.1.0 | kb|g.472.peg.5535 or kb|g.472.peg.4114 or kb|g.472.peg.2541 or kb|g.472.peg.1952 or kb|g.472.peg.5260 or kb|g.472.peg.999 or kb|g.472.peg.3035 or kb|g.472.peg.3715 or kb|g.472.peg.2812 or kb|g.472.peg.1317 or kb|g.472.peg.4987 or kb|g.472.peg.3629 | -
rxn05360_c0: 4-methyl-3-oxo-hexanoyl-ACP:NADP+ oxidoreductase | NADPH + H+ + 4-methyl-3-oxo-hexanoyl-ACP <-> NADP + 4-methyl-3-hydroxy-hexanoyl-ACP | cytosol_0 | 1.1.1.0 | kb|g.472.peg.2812 or kb|g.472.peg.3715 or kb|g.472.peg.3035 or kb|g.472.peg.1317 or kb|g.472.peg.3629 or kb|g.472.peg.4987 or kb|g.472.peg.4114 or kb|g.472.peg.5535 or kb|g.472.peg.2541 or kb|g.472.peg.999 or kb|g.472.peg.5260 or kb|g.472.peg.1952 | -
rxn05361_c0: 4-methyl-3-hydroxy-hexanoyl-ACP hydro-lyase | 4-methyl-3-hydroxy-hexanoyl-ACP -> 4-methyl-trans-hex-2-enoyl-ACP + H2O | cytosol_0 | 4.2.1.0 | unknown gene | -
rxn05433_c0: 4-methyl-trans-hex-2-enoyl-ACP:NAD+ oxidoreductase (A-specific) | NADH + H+ + 4-methyl-trans-hex-2-enoyl-ACP -> NAD + 4-methyl-hexanoyl-ACP | cytosol_0 | 1.3.1.0 | kb|g.472.peg.3599 or kb|g.472.peg.1683 or kb|g.472.peg.2484 | -
rxn05363_c0: 4-methyl-hexanoyl-ACP:malonyl-[acyl-carrier-protein] C-acyltransferase (decarboxylating) | Malonyl-acyl-carrierprotein- + 4-methyl-hexanoyl-ACP -> CO2 + ACP + 6-methyl-3-oxo-octanoyl-ACP | cytosol_0 | 2.3.1.0 | (kb|g.472.peg.533) and (kb|g.472.peg.1059 or kb|g.472.peg.4738 or kb|g.472.peg.5497) | -
rxn05364_c0: 6-methyl-3-oxo-octanoyl-ACP:NADP+ oxidoreductase | NADPH + H+ + 6-methyl-3-oxo-octanoyl-ACP <-> NADP + 6-methyl-3-hydroxy-octanoyl-ACP | cytosol_0 | 1.1.1.0 | kb|g.472.peg.2812 or kb|g.472.peg.3035 or kb|g.472.peg.3715 or kb|g.472.peg.1317 or kb|g.472.peg.3629 or kb|g.472.peg.4987 or kb|g.472.peg.4114 or kb|g.472.peg.5535 or kb|g.472.peg.2541 or kb|g.472.peg.999 or kb|g.472.peg.5260 or kb|g.472.peg.1952 | -
rxn05365_c0: 6-methyl-3-hydroxy-octanoyl-ACP hydro-lyase | 6-methyl-3-hydroxy-octanoyl-ACP -> 6-methyl-trans-oct-2-enoyl-ACP + H2O | cytosol_0 | 4.2.1.0 | unknown gene | -
rxn05434_c0: 6-methyl-trans-oct-2-enoyl-ACP:NAD+ oxidoreductase (A-specific) | NADH + H+ + 6-methyl-trans-oct-2-enoyl-ACP -> NAD + 6-methyl-octanoyl-ACP | cytosol_0 | 1.3.1.0 | kb|g.472.peg.2484 or kb|g.472.peg.3599 or kb|g.472.peg.1683 | -
rxn05367_c0: 6-methyl-octanoyl-ACP:malonyl-[acyl-carrier-protein] C-acyltransferase (decarboxylating) | Malonyl-acyl-carrierprotein- + 6-methyl-octanoyl-ACP -> CO2 + ACP + 8-methyl-3-oxo-decanoyl-ACP | cytosol_0 | 2.3.1.0 | (kb|g.472.peg.533) and (kb|g.472.peg.4738 or kb|g.472.peg.1059 or kb|g.472.peg.5497) | -
rxn05368_c0: 8-methyl-3-oxo-decanoyl-ACP:NADP+ oxidoreductase | NADPH + H+ + 8-methyl-3-oxo-decanoyl-ACP <-> NADP + 8-methyl-3-hydroxy-decanoyl-ACP | cytosol_0 | 1.1.1.0 | kb|g.472.peg.1317 or kb|g.472.peg.2812 or kb|g.472.peg.3035 or kb|g.472.peg.3715 or kb|g.472.peg.3629 or kb|g.472.peg.4987 or kb|g.472.peg.4114 or kb|g.472.peg.5535 or kb|g.472.peg.5260 or kb|g.472.peg.999 or kb|g.472.peg.1952 or kb|g.472.peg.2541 | -
rxn05369_c0: 8-methyl-3-hydroxy-decanoyl-ACP hydro-lyase | 8-methyl-3-hydroxy-decanoyl-ACP -> H2O + 8-methyl-trans-dec-2-enoyl-ACP | cytosol_0 | 4.2.1.0 | unknown gene | -
rxn05435_c0: 8-methyl-trans-dec-2-enoyl-ACP:NAD+ oxidoreductase (A-specific) | NADH + H+ + 8-methyl-trans-dec-2-enoyl-ACP -> NAD + 8-methyl-decanoyl-ACP | cytosol_0 | 1.3.1.0 | kb|g.472.peg.3599 or kb|g.472.peg.1683 or kb|g.472.peg.2484 | -
rxn05371_c0: 8-methyl-decanoyl-ACP:malonyl-[acyl-carrier-protein] C-acyltransferase (decarboxylating) | Malonyl-acyl-carrierprotein- + 8-methyl-decanoyl-ACP -> CO2 + ACP + 10-methyl-3-oxo-dodecanoyl-ACP | cytosol_0 | 2.3.1.0 | (kb|g.472.peg.533) and (kb|g.472.peg.5497 or kb|g.472.peg.1059 or kb|g.472.peg.4738) | -
rxn05372_c0: 10-methyl-3-oxo-dodecanoyl-ACP:NADP+ oxidoreductase | NADPH + H+ + 10-methyl-3-oxo-dodecanoyl-ACP <-> NADP + 10-methyl-3-hydroxy-dodecanoyl-ACP | cytosol_0 | 1.1.1.0 | kb|g.472.peg.4114 or kb|g.472.peg.5535 or kb|g.472.peg.2541 or kb|g.472.peg.5260 or kb|g.472.peg.999 or kb|g.472.peg.1952 or kb|g.472.peg.2812 or kb|g.472.peg.3715 or kb|g.472.peg.3035 or kb|g.472.peg.1317 or kb|g.472.peg.3629 or kb|g.472.peg.4987 | -
rxn05373_c0: 10-methyl-3-hydroxy-dodecanoyl-ACP hydro-lyase | 10-methyl-3-hydroxy-dodecanoyl-ACP -> H2O + 10-methyl-trans-dodec-2-enoyl-ACP | cytosol_0 | 4.2.1.0 | unknown gene | -
rxn05436_c0: 10-methyl-trans-dodec-2-enoyl-ACP:NAD+ oxidoreductase (A-specific) | NADH + H+ + 10-methyl-trans-dodec-2-enoyl-ACP -> NAD + 10-methyl-dodecanoyl-ACP | cytosol_0 | 1.3.1.0 | kb|g.472.peg.1683 or kb|g.472.peg.3599 or kb|g.472.peg.2484 | -
rxn05375_c0: 10-methyl-dodecanoyl-ACP:malonyl-[acyl-carrier-protein] C-acyltransferase (decarboxylating) | Malonyl-acyl-carrierprotein- + 10-methyl-dodecanoyl-ACP -> CO2 + ACP + 12-methyl-3-oxo-tetra-decanoyl-ACP | cytosol_0 | 2.3.1.0 | (kb|g.472.peg.533) and (kb|g.472.peg.5497 or kb|g.472.peg.1059 or kb|g.472.peg.4738) | -
rxn05376_c0: 12-methyl-3-oxo-tetra-decanoyl-ACP:NADP+ oxidoreductase | NADPH + H+ + 12-methyl-3-oxo-tetra-decanoyl-ACP <-> NADP + 12-methyl-3-hydroxy-tetra-decanoyl-ACP | cytosol_0 | 1.1.1.0 | kb|g.472.peg.3035 or kb|g.472.peg.3715 or kb|g.472.peg.2812 or kb|g.472.peg.1317 or kb|g.472.peg.4987 or kb|g.472.peg.3629 or kb|g.472.peg.5535 or kb|g.472.peg.4114 or kb|g.472.peg.2541 or kb|g.472.peg.1952 or kb|g.472.peg.5260 or kb|g.472.peg.999 | -
rxn05377_c0: 12-methyl-3-hydroxy-tetra-decanoyl-ACP hydro-lyase | 12-methyl-3-hydroxy-tetra-decanoyl-ACP -> 12-methyl-trans-tetra-dec-2-enoyl-ACP + H2O | cytosol_0 | 4.2.1.0 | unknown gene | -
rxn05437_c0: 12-methyl-trans-tetra-dec-2-enoyl-ACP:NAD+ oxidoreductase (A-specific) | NADH + H+ + 12-methyl-trans-tetra-dec-2-enoyl-ACP -> NAD + 12-methyl-tetra-decanoyl-ACP | cytosol_0 | 1.3.1.0 | kb|g.472.peg.3599 or kb|g.472.peg.1683 or kb|g.472.peg.2484 | -
rxn05379_c0: 12-methyl-tetra-decanoyl-ACP:malonyl-[acyl-carrier-protein] C-acyltransferase (decarboxylating) | Malonyl-acyl-carrierprotein- + 12-methyl-tetra-decanoyl-ACP -> CO2 + ACP + 14-methyl-3-oxo-hexa-decanoyl-ACP | cytosol_0 | 2.3.1.0 | (kb|g.472.peg.5497 or kb|g.472.peg.4738 or kb|g.472.peg.1059) and (kb|g.472.peg.533) | -
rxn05380_c0: 14-methyl-3-oxo-hexa-decanoyl-ACP:NADP+ oxidoreductase | NADPH + H+ + 14-methyl-3-oxo-hexa-decanoyl-ACP <-> NADP + 14-methyl-3-hydroxy-hexa-decanoyl-ACP | cytosol_0 | 1.1.1.0 | kb|g.472.peg.1317 or kb|g.472.peg.3715 or kb|g.472.peg.3035 or kb|g.472.peg.2812 or kb|g.472.peg.4987 or kb|g.472.peg.3629 or kb|g.472.peg.5535 or kb|g.472.peg.4114 or kb|g.472.peg.1952 or kb|g.472.peg.999 or kb|g.472.peg.5260 or kb|g.472.peg.2541 | -
rxn05381_c0: 14-methyl-3-hydroxy-hexa-decanoyl-ACP hydro-lyase | 14-methyl-3-hydroxy-hexa-decanoyl-ACP -> 14-methyl-trans-hexa-dec-2-enoyl-ACP + H2O | cytosol_0 | 4.2.1.0 | unknown gene | -
rxn05438_c0: 14-methyl-trans-hexa-dec-2-enoyl-ACP:NAD+ oxidoreductase (A-specific) | NADH + H+ + 14-methyl-trans-hexa-dec-2-enoyl-ACP -> NAD + 14-methyl-hexa-decanoyl-ACP | cytosol_0 | 1.3.1.0 | kb|g.472.peg.2484 or kb|g.472.peg.1683 or kb|g.472.peg.3599 | -
rxn10311_c0: anteisoheptadecanoyl-lipoteichoic acid synthesis (n=24), linked, N-acetylglucosamine substituted | 24 UDP-N-acetylglucosamine + Anteisoheptadecanoyllipoteichoic acid (n=24), linked, unsubstituted <-> 24 UDP + Anteisoheptadecanoyllipoteichoic acid (n=24), linked, N-acetyl-D-glucosamine | cytosol_0 | 2.7.8.- | kb|g.472.peg.3332 or kb|g.472.peg.694 | -
rxn00973_c0: citrate hydroxymutase | Citrate <-> Isocitrate | cytosol_0 | 4.2.1.3 | kb|g.472.peg.5553 | -
rxn05063_c0: carbamate hydro-lyase | H2O + Cyanate -> Carbamate | cytosol_0 | 4.2.1.104 | kb|g.472.peg.1352 | -
rxn13783_c0: DNA replication | -> DNA replication | cytosol_0 | - | (kb|g.472.peg.2858 or kb|g.472.peg.4732) and (kb|g.472.peg.941) and (kb|g.472.peg.1416 or kb|g.472.peg.4762) and (kb|g.472.peg.40) and (kb|g.472.peg.2658) and (kb|g.472.peg.5005) and (kb|g.472.peg.4462 or kb|g.472.peg.2801 or kb|g.472.peg.2964) and (kb|g.472.peg.1837 or kb|g.472.peg.3293) and (kb|g.472.peg.3052 or kb|g.472.peg.2209) and (kb|g.472.peg.4602 or kb|g.472.peg.3194) and (kb|g.472.peg.1263) and (kb|g.472.peg.3564) and (kb|g.472.peg.4865 or kb|g.472.peg.3420) and (kb|g.472.peg.3547) and (kb|g.472.peg.223 or kb|g.472.peg.4799) and (kb|g.472.peg.4516 or kb|g.472.peg.2416 or kb|g.472.peg.3924 or kb|g.472.peg.5388) | -
rxn03046_c0: ATP:guanidinoethyyl-methyl-phosphate phosphotransferase | ATP + Guanidinoethyl methyl phosphate <-> ADP + H+ + N'-Phosphoguanidinoethyl methyl phosphate | cytosol_0 | 2.7.3.7 | kb|g.472.peg.470 | -
rxn02898_c0: O-Succinylbenzoyl-CoA 1,4-dihydroxy-2-naphthoate-lyase | Succinylbenzoyl-CoA -> CoA + 1-4-Dihydroxy-2-naphthoate | cytosol_0 | 4.1.3.36 | kb|g.472.peg.3973 | -
rxn06488_c0: Deoxylimonate A-ring-lactonohydrolase | H2O + Deoxylimonate <-> H+ + Deoxylimononic acid D-ring-lactone | cytosol_0 | 3.1.1.46 | kb|g.472.peg.4645 | -
rxn10126_c0: succinate dehyrdogenase | FADH2 + Ubiquinone-8 -> FAD + H+ + Ubiquinol-8 | cytosol_0 | - | (kb|g.472.peg.1817) and (kb|g.472.peg.3923 or kb|g.472.peg.676 or kb|g.472.peg.2407) | -
rxn03463_c0: rxn03463 | CMP-N-acetylneuraminate + GT1a <-> CMP + H+ + GQ1 | cytosol_0 | 2.4.99.8 | kb|g.472.peg.244 | -
rxn05814_c0: ATP:nucleoside-phosphate phosphotransferase | ATP + Nucleoside phosphate <-> ADP + NDP | cytosol_0 | 2.7.4.4 | kb|g.472.peg.2786 | -
rxn00953_c0: L-Serine hydro-lyase (adding homocysteine) | L-Serine + Homocysteine <-> H2O + Cystathionine | cytosol_0 | 4.2.1.22 | ((kb|g.472.peg.3039 or kb|g.472.peg.2044)) or ((kb|g.472.peg.2044 or kb|g.472.peg.3039)) | -
rxn02479_c0: 2,6-dioxo-6-phenylhexanoate:NADP+ delta2-oxidoreductase | NADP + 2,6-Dioxo-6-phenylhexanoate <-> NADPH + H+ + 2,6-Dioxo-6-phenylhexa-3-enoate | cytosol_0 | 1.3.1.40 | kb|g.472.peg.4908 | -
rxn01604_c0: Formate:dihydrofolate ligase (ADP-forming) | ATP + Formate + Dihydrofolate <-> ADP + Phosphate + 10-Formyldihydrofolate | cytosol_0 | 6.3.4.17 | kb|g.472.peg.5613 | -
rxn03015_c0: thiomorpholine-3-carboxylate:NADP+ 5,6-oxidoreductase | NADP + Thiomorpholine 3-carboxylate <-> NADPH + H+ + 3,4-Dehydrothiomorpholine-3-carboxylate | cytosol_0 | 1.5.1.25 | kb|g.472.peg.497 | -
rxn03014_c0: thiomorpholine-3-carboxylate:NAD+ 5,6-oxidoreductase | NAD + Thiomorpholine 3-carboxylate <-> NADH + H+ + 3,4-Dehydrothiomorpholine-3-carboxylate | cytosol_0 | 1.5.1.25 | kb|g.472.peg.497 | -
rxn08471_c0: FMNH2-dependent monooxygenase (sulfoacetate) | O2 + FMNH2 + Sulfoacetate -> H2O + Glyoxalate + FMN + H+ + Sulfite | cytosol_0 | - | kb|g.472.peg.4969 | -
rxn05734_c0: aldehyde dehydrogenase (glyoxylate, NAD) | H2O + NAD + Glyoxalate <-> NADH + 2 H+ + Oxalate | cytosol_0 | - | kb|g.472.peg.4880 or kb|g.472.peg.1766 | -
rxn08655_c0: Glycolate oxidase | Glycolate + Ubiquinone-8 <-> Glyoxalate + Ubiquinol-8 | cytosol_0 | - | (kb|g.472.peg.1340) and (kb|g.472.peg.3771) and (kb|g.472.peg.3703) | -
rxn05293_c0: 2C methyl D erythritol 2 4 cyclodiphosphate dehydratase | NADH + H+ + 2-C-methyl-D-erythritol2-4-cyclodiphosphate -> H2O + NAD + 1-Hydroxy-2-methyl-2-butenyl 4-diphosphate | cytosol_0 | - | kb|g.472.peg.621 | -
rxn03185_c0: rxn03185 | CMP-N-acetylneuraminate + GD1a <-> CMP + H+ + GT1b | cytosol_0 | 2.4.99.8 | kb|g.472.peg.244 | -
rxn02687_c0: rxn02687 | NAD + (R)-Mandelate <-> NADH + H+ + Benzoylformate | cytosol_0 | 1.1.1.379, 1.2.1.- | kb|g.472.peg.3113 | -
rxn08521_c0: reduced riboflavin NAD oxidoreductase | NADH + 2 H+ + Riboflavin <-> NAD + Reduced riboflavin | cytosol_0 | 1.5.1.30, 1.5.1.41 | kb|g.472.peg.4319 or kb|g.472.peg.801 | -
rxn10060_c0: NAD kinase (dTTP) | NAD + TTP <-> NADP + H+ + dTDP | cytosol_0 | 2.7.1.23 | kb|g.472.peg.2100 or kb|g.472.peg.872 | -
rxn10307_c0: palmitoyl-lipoteichoic acid synthesis (n=24), linked, N-acetylglucosamine substituted | 24 UDP-N-acetylglucosamine + Palmitoyllipoteichoic acid (n=24), linked, unsubstituted <-> 24 UDP + Palmitoyllipoteichoic acid (n=24), linked, N-acetyl-D-glucosamine | cytosol_0 | 2.7.8.- | kb|g.472.peg.3332 or kb|g.472.peg.694 | -
rxn12638_c0: methionyl aminopeptidase | H2O + gly-pro-L -> Glycine + L-Proline | cytosol_0 | - | ((kb|g.472.peg.4208 or kb|g.472.peg.830)) or ((kb|g.472.peg.33)) or ((kb|g.472.peg.2735)) or ((kb|g.472.peg.2735)) | -
rxn02268_c0: (S)-2-methylbutanoyl-CoA:oxygen 2,3-oxidoreductase | O2 + 2 2-Methylbutyryl-CoA -> 2 H2O + 2 Tiglyl-CoA | cytosol_0 | 1.3.99.2 | kb|g.472.peg.1848 | -
rxn05248_c0: FACOAL150(anteiso) | ATP + CoA + fa4 -> PPi + AMP + fa4coa | cytosol_0 | 6.2.1.3 | kb|g.472.peg.3375 or kb|g.472.peg.1417 or kb|g.472.peg.3993 or kb|g.472.peg.1179 or kb|g.472.peg.3093 or kb|g.472.peg.4521 or kb|g.472.peg.3501 or kb|g.472.peg.1917 or kb|g.472.peg.4364 or kb|g.472.peg.4315 or kb|g.472.peg.4616 or kb|g.472.peg.4377 or kb|g.472.peg.1075 or kb|g.472.peg.1435 or kb|g.472.peg.3041 or kb|g.472.peg.3697 | -
rxn11545_c0: Precorrin 3A + Oxygen <=> Precorrin 3B | 0.5 O2 + H+ + Precorrin 3A <-> Precorrin 3B | cytosol_0 | - | kb|g.472.peg.666 | -
rxn10314_c0: anteisopentadecanoyl-lipoteichoic acid synthesis (n=24), linked, N-acetylglucosamine substituted | 24 UDP-N-acetylglucosamine + Anteisopentadecanoyllipoteichoic acid (n=24), linked, unsubstituted <-> 24 UDP + Anteisopentadecanoyllipoteichoic acid (n=24), linked, N-acetyl-D-glucosamine | cytosol_0 | 2.7.8.- | kb|g.472.peg.694 or kb|g.472.peg.3332 | -
rxn03848_c0: Biuret amidohydrolase | H2O + H+ + Biuret <-> CO2 + NH3 + Urea | cytosol_0 | 3.5.1.84 | kb|g.472.peg.3242 or kb|g.472.peg.4271 | -
rxn00798_c0: D ribose aldose ketose isomerase | D-Ribose <-> D-Ribulose | cytosol_0 | 5.3.1.20 | kb|g.472.peg.1211 | -
rxn10067_c0: FMN-dependent monooxygenase (hexanesulfonate) | O2 + FMNH2 + hexanesulfonate -> H2O + FMN + H+ + Sulfite + hexanal | cytosol_0 | - | kb|g.472.peg.4969 | -
rxn05450_c0: 14-methyl-trans-pentadec-2-enoyl-ACP:NAD+ oxidoreductase (A-specific) | NADH + H+ + 14-methyl-trans-pentadec-2-enoyl-ACP -> NAD + 14-methyl-pentadecanoyl-ACP | cytosol_0 | 1.3.1.0 | kb|g.472.peg.3599 or kb|g.472.peg.1683 or kb|g.472.peg.2484 | -
rxn09997_c0: 4-amino-5-hydroxymethyl-2-methylpyrimidine synthetase | H2O + AIR <-> 0.5 O2 + Phosphate + H+ + Glycolaldehyde + Toxopyrimidine | cytosol_0 | - | kb|g.472.peg.5257 | -